A KEGG organism pathway
Organism: Burkholderia thailandensis E264 (Prokaryotes > Bacteria > Betaproteobacteria > Burkholderia)
Projected from a reference pathway through KEGG orthologs, so not all of it need apply to this organism.

Interactions and regulation (reference wiring, genes placed by orthology)
  Key: -> activation, -| inhibition, => induced expression, =| repressed expression, --- binding, -+- dissociation, ..> indirect effect, -/- lost interaction, ... state change.
  Orthophosphate is linked to BTH_I2767 [phoR] (relation type not given)
  BTH_I2767 [phoR] -> phoB/BTH_II0766 [phoB] (phosphorylation)
  phoB/BTH_II0766 [phoB] => BTH_I0332 [ALP]/BTH_I0333 [ALP]
  Nitrate/Nitrite is linked to BTH_I1850 [narX] (relation type not given)
  BTH_I1850 [narX] -> BTH_I1849 [narL] (phosphorylation)
  BTH_I1849 [narL] => BTH_I1854 [narG]/BTH_II1249 [narG]; narH-1/narH-2; BTH_I1852 [narJ]/BTH_II1251 [narJ]; narI-1/narI-2
  Potassium cation is linked to BTH_I0894 [envZ]/BTH_I2093 [envZ] (relation type not given)
  BTH_I0894 [envZ]/BTH_I2093 [envZ] -> BTH_I0893 [ompR]/BTH_I2094 [ompR] (phosphorylation)
  D-Glucose is linked to BTH_II0141 [rcsC] (relation type not given)
  Copper is linked to BTH_II0375 [cusS]/BTH_II1377 [cusS] (relation type not given)
  BTH_II0375 [cusS]/BTH_II1377 [cusS] -> BTH_II0376 [cusR]/BTH_II1376 [cusR] (phosphorylation)
  Potassium cation -> kdpD
  kdpD -> BTH_I1025 [kdpE] (phosphorylation)
  BTH_I1025 [kdpE] => kdpA; kdpB; kdpC
  BTH_I0038 [tctE]/BTH_II1723 [tctE] -> BTH_I0039 [tctD]/BTH_II1724 [tctD] (phosphorylation)
  glnD -> BTH_I0883 [glnB]
  BTH_I0883 [glnB] -> BTH_I1845 [glnL]
  BTH_I1845 [glnL] -> ntrC (phosphorylation)
  ntrC => glnA/BTH_I1828 [glnA]/BTH_II1946 [glnA]
  Nitrogen is linked to BTH_I1845 [glnL] and BTH_I0134 [ntrY] (relation type not given)
  BTH_I0134 [ntrY] -> BTH_I0135 [ntrX] (phosphorylation)
  Succinate/(S)-Malate/L-Aspartate is linked to dctB (relation type not given)
  dctB -> BTH_I0401 [dctD] (phosphorylation)
  BTH_I0401 [dctD] => BTH_I0399 [dctA]/BTH_I1203 [dctA]
  BTH_I0486 [rpoN] => BTH_I0649 [pilA]
  the complex of BTH_I3182 [cheA]/BTH_II0156 [cheA] + BTH_I0618 [aer] group (BTH_I0618 [aer], BTH_II2125 [aer], BTH_I0301 [tsr], BTH_I2470 [tsr], BTH_I3180 [tsr], BTH_II1464 [tsr], BTH_II2180 [tsr], BTH_I0438 [mcp], BTH_I1799 [mcp], BTH_I2374 [mcp], BTH_I2629 [mcp], BTH_I3209 [mcp], BTH_II0158 [mcp], BTH_II0449 [mcp], BTH_II1198 [mcp], BTH_II1684 [mcp], BTH_II1955 [mcp], BTH_II2191 [mcp]) + BTH_I2373 [cheW]/BTH_I3181 [cheW]/BTH_II0157 [cheW] -> BTH_I3176 [cheY] group (BTH_I3176 [cheY], BTH_I3183 [cheY], BTH_II0155 [cheY], BTH_II1587 [cheY]); BTH_I3177 [cheB]/BTH_II0161 [cheB]/BTH_II0162 [cheB] (phosphorylation)
  BTH_I3177 [cheB]/BTH_II0161 [cheB]/BTH_II0162 [cheB] -| BTH_I0618 [aer] group (demethylation)
  BTH_I3179 [cheR]/BTH_II0159 [cheR] -> BTH_I0618 [aer] group (methylation)
  the complex of BTH_II0501 [wspA] + BTH_II0502 [wspB]/BTH_II0504 [wspD] + BTH_II0505 [wspE] -> BTH_II0506 [wspF] (phosphorylation)
  BTH_II0506 [wspF] -| BTH_II0501 [wspA] (demethylation)
  BTH_II0503 [wspC] -> BTH_II0501 [wspA] (methylation)
  BTH_I0162 [regB] -> BTH_I0163 [regA] (phosphorylation)
  BTH_I0163 [regA] => BTH_I0826 [CYC]/BTH_I3145 [CYC]/BTH_II0457 [CYC]; petA; BTH_I2976 [CYTB]; BTH_I2975 [CYC1]; BTH_II1618 [ccoN]; BTH_II1619 [ccoO]; BTH_I0454 [cydA]/BTH_II2148 [cydA]; cydB-1/cydB-2; BTH_I0452 [cydX]/BTH_I2310 [cydX]
  BTH_I0238 [flgM]/BTH_II0181 [flgM] -| BTH_I3166 [fliA]/BTH_II0180 [fliA]

Genes
  BTH_I2767: histidine protein kinase PhoR [K07636; EC 2.7.13.3]
  phoB (BTH_I2768): phosphate regulon transcriptional regulatory protein PhoB [K07657]
  BTH_II0766: DNA-binding response regulator [K07657]
  BTH_I0332: alkaline phosphatase family protein [K01077; EC 3.1.3.1]
  BTH_I0333: alkaline phosphatase family protein [K01077; EC 3.1.3.1]
  pstS (BTH_I2773): phosphate ABC transporter, phosphate-binding protein [K02040]
  BTH_I0894: osmolarity sensor protein EnvZ, putative [K07638; EC 2.7.13.3]
  BTH_I2093: sensor histidine kinase RisS [K07638; EC 2.7.13.3]
  BTH_I0893: DNA-binding response regulator OmpR [K07659]
  BTH_I2094: DNA-binding response regulator RisA [K07659]
  BTH_I0675: serine protease [K04771; EC 3.4.21.107]
  BTH_I1726: serine protease, MucD [K04771; EC 3.4.21.107]
  BTH_I2658: probable protease signal peptide protein [K04771; EC 3.4.21.107]
  BTH_I1951: multidrug efflux RND membrane fusion protein MexE [K07799]
  BTH_I2866: HlyD family secretion protein [K07799]
  BTH_I1950: AcrB/AcrD/AcrF family protein [K07788]
  BTH_I2867: AcrB/AcrD/AcrF family protein [K07788]
  BTH_I2868: AcrB/AcrD/AcrF family protein [K07789]
  BTH_II0375: sensor protein irlS [K07644; EC 2.7.13.3]
  BTH_II1377: Sensor protein irlS [K07644; EC 2.7.13.3]
  BTH_II0376: DNA-binding response regulator IrlR [K07665]
  BTH_II1376: DNA-binding response regulator IrlR [K07665]
  BTH_I1364: flagellar transcriptional activator FlhD [K02403]
  BTH_I3187: flagellar transcriptional activator FlhD [K02403]
  BTH_I3186: flagellar transcriptional activator FlhC [K02402]
  BTH_I3196: flagellin [K02406]
  BTH_II0151: flagellin D [K02406]
  BTH_I3166: RNA polymerase sigma factor for flagellar operon FliA [K02405]
  BTH_II0180: RNA polymerase sigma factor for flagellar operon FliA [K02405]
  BTH_I3185: chemotaxis MotA protein [K02556]
  BTH_II0153: chemotaxis MotA protein [K02556]
  kdpD (BTH_I1024): two-component system, sensor kinase protein KdpD [K07646; EC 2.7.13.3]
  BTH_I1025: DNA-binding response regulator KdpE [K07667]
  kdpA (BTH_I1021): K+-transporting ATPase, A subunit [K01546]
  kdpB (BTH_I1022): K+-transporting ATPase, B subunit [K01547; EC 7.2.2.6]
  kdpC (BTH_I1023): K+-transporting ATPase, C subunit [K01548]
  BTH_I0038: sensor histidine kinase [K07649; EC 2.7.13.3]
  BTH_II1723: sensor histidine kinase [K07649; EC 2.7.13.3]
  BTH_I0039: DNA-binding response regulator [K07774]
  BTH_II1724: DNA-binding response regulator TctD [K07774]
  BTH_I0434: cytochrome c assembly family protein [K02259; EC 1.17.99.9]
  BTH_II1872: levansucrase [K00692; EC 2.4.1.10]
  dnaA (BTH_I3239): chromosomal replication initiator protein DnaA [K02313]
  BTH_I2445: RND multidrug efflux membrane fusion protein precursor PA2019 [K18094]
  BTH_I2444: RND multidrug efflux transporter PA2018 [K18095]
  BTH_II1441: D-alanyl-D-alanine dipeptidase [K08641; EC 3.4.13.22]
  BTH_II0657: lyase, putative [K01644; EC 4.1.3.34]
  BTH_II2226: probable citrate lyase beta subunit [K01644; EC 4.1.3.34]
  BTH_II2235: citrate lyase, beta subunit [K01644; EC 4.1.3.34]
  BTH_I1850: nitrate/nitrite sensory protein NarX, putative [K07673; EC 2.7.13.3]
  BTH_I1849: DNA-binding response regulator NarL [K07684]
  BTH_I1854: nitrate reductase, alpha subunit [K00370; EC 1.7.5.1, 1.7.99.-]
  BTH_II1249: nitrate reductase, alpha subunit [K00370; EC 1.7.5.1, 1.7.99.-]
  narH-1 (BTH_I1853): nitrate reductase, beta subunit [K00371; EC 1.7.5.1, 1.7.99.-]
  narH-2 (BTH_II1250): nitrate reductase, beta subunit [K00371; EC 1.7.5.1, 1.7.99.-]
  narI-1 (BTH_I1851): respiratory nitrate reductase, gamma subunit [K00374; EC 1.7.5.1, 1.7.99.-]
  narI-2 (BTH_II1252): respiratory nitrate reductase, gamma subunit [K00374; EC 1.7.5.1, 1.7.99.-]
  BTH_I1852: nitrate reductase, delta subunit [K00373]
  BTH_II1251: nitrate reductase, delta subunit [K00373]
  BTH_II1009: sensory box histidine kinase/response regulator [K07675; EC 2.7.13.3]
  BTH_II0141: two-component system sensor protein [K07677; EC 2.7.13.3]
  BTH_I2674: DNA-binding response regulator [K07687]
  BTH_II0142: DNA-binding response regulator [K07687]
  BTH_II0198: DNA-binding response regulator [K07687]
  BTH_I0209: DNA-binding response regulator, LuxR family [K07689]
  BTH_II0372: beta-lactamase [K01467; EC 3.5.2.6]
  BTH_I1784: fatty acid desaturase domain protein [K10255; EC 1.14.19.23, 1.14.19.45]
  BTH_I0867: Spore Coat Protein U domain family [K27078]
  BTH_I0868: lipoprotein, putative [K27078]
  BTH_I2676: Spore Coat Protein U domain family [K27078]
  BTH_I2679: Spore Coat Protein U domain family [K27078]
  BTH_I2680: conserved hypothetical protein [K27078]
  BTH_I2681: conserved hypothetical protein [K27078]
  BTH_I0866: conserved hypothetical protein [K07346]
  BTH_I2678: fimbrial assembly chaperone, putative [K07346]
  BTH_I0865: fimbrial usher protein [K07347]
  BTH_I2677: fimbrial usher protein [K07347]
  BTH_II0117: outer membrane usher protein [K07347]
  BTH_I2462: Flp/Fap pilin component family [K02651]
  BTH_I2546: pilin, putative [K02651]
  BTH_II2263: PilA-related protein [K02651]
  BTH_II2264: Flp/Fap pilin component superfamily [K02651]
  BTH_I2460: Flp pilus assembly protein CpaB family [K02279]
  BTH_I2543: Flp pilus assembly protein CpaB family [K02279]
  BTH_II2267: pilus assembly protein [K02279]
  BTH_I2459: type II/III secretion system protein [K02280]
  BTH_I2542: type II/III secretion system protein [K02280]
  BTH_II2268: Bacterial type II and III secretion system protein domain protein [K02280]
  BTH_I2457: CpaE, putative [K02282]
  BTH_I2541: conserved hypothetical protein [K02282]
  cpaE (BTH_II2273): putative pilus assembly protein CpaE [K02282]
  BTH_I2456: component of type IV pilus [K02283; EC 7.4.2.8]
  BTH_I2540: type II/IV secretion system protein [K02283; EC 7.4.2.8]
  BTH_II2274: type II secretion system protein [K02283; EC 7.4.2.8]
  BTH_I2455: pilus assembly protein, putative [K12510]
  BTH_I2539: membrane protein, putative [K12510]
  BTH_II2275: Flp pilus assembly protein TadB [K12510]
  BTH_I2454: Bacterial type II secretion system protein F domain [K12511]
  BTH_I2538: membrane protein, putative [K12511]
  BTH_II2276: membrane protein, putative [K12511]
  BTH_I2537: TPR domain protein [K27079]
  BTH_I2535: conserved hypothetical protein [K27080]
  BTH_II0608: conserved hypothetical protein [K27080]
  glnD (BTH_I2025): protein-P-II uridylyltransferase [K00990; EC 2.7.7.59]
  BTH_I0883: Nitrogen regulatory protein P-II [K04751]
  BTH_I1845: nitrogen regulation protein [K07708; EC 2.7.13.3]
  ntrC (BTH_I1846): nitrogen regulation protein NR(I) [K07712]
  BTH_I1828: glutamine synthetase family protein [K01915; EC 6.3.1.2]
  glnA (BTH_I1844): glutamine synthetase, type I [K01915; EC 6.3.1.2]
  BTH_II1946: glutamine synthetase family protein [K01915; EC 6.3.1.2]
  BTH_I0134: nitrogen regulation protein NtrY, putative [K13598; EC 2.7.13.3]
  BTH_I0135: DNA-binding response regulator [K13599]
  BTH_I0061: beta-ketoadipyl CoA thiolase [K00626; EC 2.3.1.9]
  BTH_I0344: 3-ketoacyl-CoA thiolase [K00626; EC 2.3.1.9]
  BTH_I2256: acetyl-CoA acetyltransferase [K00626; EC 2.3.1.9]
  BTH_I2261: beta-ketothiolase [K00626; EC 2.3.1.9]
  dctB (BTH_I0400): C4-dicarboxylate transport sensor protein [K10125; EC 2.7.13.3]
  BTH_I0401: C4-dicarboxylate transport transcriptional regulatory protein [K10126]
  BTH_I0399: C4-dicarboxylate transport protein [K11103]
  BTH_I1203: C4-dicarboxylate transport protein [K11103]
  BTH_I0486: RNA polymerase sigma-54 factor [K03092]
  BTH_I0649: Pilin (bacterial filament) subfamily [K02650]
  BTH_I3179: chemotaxis protein methyltransferase CheR [K00575; EC 2.1.1.80]
  BTH_II0159: chemotaxis protein methyltransferase CheR [K00575; EC 2.1.1.80]
  BTH_I0438: methyl-accepting chemotaxis protein [K03406]
  BTH_I1799: methyl-accepting chemotaxis protein [K03406]
  BTH_I2374: methyl-accepting chemotaxis protein [K03406]
  BTH_I2629: methyl-accepting chemotaxis protein [K03406]
  BTH_I3209: methyl-accepting chemotaxis protein, putative [K03406]
  BTH_II0158: chemotaxis protein [K03406]
  BTH_II0449: methyl-accepting chemotaxis protein [K03406]
  BTH_II1198: methyl-accepting chemotaxis protein [K03406]
  BTH_II1684: methyl-accepting chemotaxis protein I [K03406]
  BTH_II1955: methyl-accepting chemotaxis protein [K03406]
  BTH_II2191: methyl-accepting chemotaxis protein [K03406]
  BTH_I0301: methyl-accepting chemotaxis protein, putative [K05874]
  BTH_I2470: methyl-accepting chemotaxis protein [K05874]
  BTH_I3180: methyl-accepting chemotaxis protein, putative [K05874]
  BTH_II1464: methyl-accepting chemotaxis protein [K05874]
  BTH_II2180: methyl-accepting chemotaxis protein [K05874]
  BTH_I0618: methyl-accepting chemotaxis protein [K03776]
  BTH_II2125: methyl-accepting chemotaxis protein [K03776]
  BTH_I2373: chemotaxis protein CheW [K03408]
  BTH_I3181: chemotaxis protein CheW [K03408]
  BTH_II0157: chemotaxis protein CheW [K03408]
  BTH_I3182: chemotaxis protein CheA [K03407; EC 2.7.13.3]
  BTH_II0156: chemotaxis protein CheA [K03407; EC 2.7.13.3]
  BTH_I3176: CheY [K03413]
  BTH_I3183: chemotaxis response regulator [K03413]
  BTH_II0155: chemotaxis response regulator [K03413]
  BTH_II1587: response regulator [K03413]
  BTH_I3177: protein-glutamate methylesterase CheB [K03412; EC 3.1.1.61, 3.5.1.44]
  BTH_II0161: protein-glutamate methylesterase CheB [K03412; EC 3.1.1.61, 3.5.1.44]
  BTH_II0162: protein-glutamate methylesterase CheB [K03412; EC 3.1.1.61, 3.5.1.44]
  BTH_II0503: CheR methyltransferase, SAM binding/TPR domain protein [K13486]
  BTH_II0501: methyl-accepting chemotaxis protein, putative [K13487]
  BTH_II0502: cheW domain protein [K13488]
  BTH_II0504: chemotaxis protein cheW [K13489]
  BTH_II0505: chemotaxis sensor histidine kinase, putative [K13490]
  BTH_II0506: methylesterase, CheB-like [K13491; EC 3.1.1.61]
  BTH_I0811: TrapT family, dctP subunit, C4-dicarboxylate periplasmic binding protein [K11688]
  BTH_II0985: Bacterial extracellular solute-binding protein, family 7 superfamily [K11688]
  BTH_II0984: TRAP transporter, DctM subunit subfamily, putative [K21393]
  BTH_I1228: glutamate/aspartate ABC transporter, ATP-binding protein [K10004; EC 7.4.2.1]
  BTH_I1227: glutamate/aspartate ABC transporter, permease protein [K10002]
  BTH_I1226: hypothetical protein [K10003]
  BTH_I1225: glutamate/aspartate ABC transporter, periplasmic glutamate/aspartate-binding protein [K10001]
  BTH_II1655: glutamate/aspartate ABC transporter, periplasmic glutamate/aspartate-binding protein [K10001]
  BTH_I0747: transcriptional regulator, putative [K10914]
  BTH_II1788: glutaminase A [K01425; EC 3.5.1.2]
  BTH_I0162: sensor histidine kinase [K15011; EC 2.7.13.3]
  BTH_I0163: response regulator [K15012]
  petA (BTH_I2977): ubiquinol-cytochrome c reductase, iron-sulfur subunit [K00411; EC 7.1.1.8]
  BTH_I2976: ubiquinol-cytochrome c reductase, cytochrome b [K00412]
  BTH_I2975: ubiquinol-cytochrome c reductase, cytochrome c1 [K00413]
  BTH_I0826: Cytochrome c subfamily, putative [K08738]
  BTH_I3145: cytochrome c family protein [K08738]
  BTH_II0457: cytochrome c family protein [K08738]
  BTH_II1618: probable cytochrome c oxidase subunit transmembrane protein [K00404; EC 7.1.1.9]
  BTH_II1619: FixOc [K00405]
  BTH_I0454: cytochrome d ubiquinol oxidase, subunit I [K00425; EC 7.1.1.7]
  BTH_II2148: ubiquinol oxidase family protein [K00425; EC 7.1.1.7]
  cydB-1 (BTH_I0453): cytochrome d ubiquinol oxidase, subunit II [K00426; EC 7.1.1.7]
  cydB-2 (BTH_II2149): cytochrome d ubiquinol oxidase, subunit II [K00426; EC 7.1.1.7]
  BTH_I0452: cyd operon protein YbgT [K00424; EC 7.1.1.7]
  BTH_I2310: cyd operon protein YbgT, putative [K00424; EC 7.1.1.7]
  BTH_I2950: type I secretion outer membrane protein, TolC family [K12340]
  BTH_II0056: probable porin (omp) abc transporter protein [K12340]
  BTH_II1135: outer membrane protein TolC, putative [K12340]
  BTH_I0536: capsular polysaccharide biosynthesis/export periplasmic protein [K01991]
  BTH_I1327: WcbC [K01991]
  BTH_I1352: capsular polysaccharide biosynthesis/export periplasmic protein [K01991]
  BTH_II0546: capsular polysaccharide biosynthesis/export periplasmic protein [K01991]
  BTH_I1353: low molecular weight protein-tyrosine-phosphatase [K25307; EC 3.1.3.48]
  BTH_I1873: low molecular weight protein-tyrosine-phosphatase [K25307; EC 3.1.3.48]
  BTH_II0545: Low molecular weight protein-tyrosine-phosphatase wzb [K25307; EC 3.1.3.48]
  BTH_I1354: exopolysaccharide tyrosine-protein kinase, putative [K16692; EC 2.7.10.3]
  BTH_II0394: exopolysaccharide tyrosine-protein kinase, putative [K16692; EC 2.7.10.3]
  BTH_II0547: exopolysaccharide tyrosine-protein kinase, putative [K16692; EC 2.7.10.3]
  wecB (BTH_II0340): UDP-N-acetylglucosamine 2-epimerase [K01791; EC 5.1.3.14]
  BTH_II1227: N-acyl homoserine lactone synthase [K13061; EC 2.3.1.184]
  BTH_II1512: N-acyl homoserine lactone synthase [K13061; EC 2.3.1.184]
  BTH_II1510: autoinducer-binding transcriptional regulator, LuxR family [K19666]
  BTH_II1383: RNA polymerase sigma-70 factor, ECF family [K23514]
  BTH_II1382: FecR family protein [K07165]
  BTH_I2675: sensor histidine kinase/response regulator [K20973; EC 2.7.13.3]
  BTH_I0238: negative regulator of flagellin synthesis FlgM, putative [K02398]
  BTH_II0181: conserved hypothetical protein [K02398]

This pathway is Two-component system - Burkholderia thailandensis E264.
KEGG pathway bte02020
Class: Environmental Information Processing > Signal transduction
